1776.13 (emmamglass/ProbioticsAndWomensHealth): Pentose and glucuronate interconversions
Organism: Mycolicibacterium flavescens
12 reactions and 49 genes.
The model file names no subsystems; reactions are grouped by the subsystem or pathway that their identifiers have in BiGG, VMH, KEGG or MetaCyc, so a group may be only a fragment of its pathway.
Gene identifiers with a prefix, such as rop:ROP_pROB01, appear to be sequence matches in KEGG and can belong to other species.

1. 2,5-dioxopentanoate:NADP+ 5-oxidoreductase (rxn00196_c), EC 1.2.1.26, 1.2.1.3
   2,5-Dioxopentanoate + NADP + H2O <-> NADPH + 2-Oxoglutarate + 2 H+  (cytosol)
   Genes: rop:ROP_pROB01-04030 or mhas:MHAS_03168 or mthn:4412656_03233 or mphl:MPHLCCUG_00064 or mdu:MDUV_22830 or mit:OCO_13440 or mhas:MHAS_01019 or mdu:MDUV_31420 or mcb:Mycch_0750 or mhas:MHAS_03122 or mit:OCO_38460 or mdu:MDUV_30430 or msa:Mycsm_02123 or myv:G155_01255 or mrh:MycrhN_1503 or msa:Mycsm_03185 or mva:Mvan_4953 or mdu:MDUV_35040 or mit:OCO_33880 or msa:Mycsm_05677 or psea:WY02_17810 or mphl:MPHLCCUG_03719 or mphl:MPHLCCUG_01568

2. 2-Dehydro-3-deoxy-D-gluconate:NAD+ 5-oxidoreductase (rxn01124_c), EC 1.1.1.125, 1.1.1.127
   2-keto-3-deoxygluconate + NAD <-> 2,5-Diketo-3-deoxy-D-gluconate + NADH + H+  (cytosol)
   Genes: ndp:E2C04_03265 or tmo:TMO_a0465 or now:GBF35_26585 or sesp:BN6_19300 or spkc:KC8_04585 or dfe:Dfer_4305 or gme:Gmet_2206 or mjl:Mjls_4725

3. GALU (rxn38117_c), EC 2.7.7.9
   Glucose-1-phosphate + UTP <-> PPi + UDP-glucose  (cytosol)
   Genes: dao:Desac_2149 or mphl:MPHLCCUG_00965

4. 2,3-cis-polyol(DPN) dehydrogenase (C3-5) (rxn37675_c), EC 1.1.1.9
   Xylitol + NAD <-> NADH + H+ + D-Lyxulose  (cytosol)
   Genes: mhas:MHAS_02518 or mphl:MPHLCCUG_00885 or actn:L083_6589 or ypa:YPA_1997

5. Xylulokinase (rxn32122_c), EC 2.7.1.17
   D-Lyxulose + ATP <-> D-Xylulose5-phosphate + ADP + H+  (cytosol)
   Genes: mphl:MPHLCCUG_02586 or mphl:MPHLCCUG_02584 or mgo:AFA91_32015

6. D-Lyxose aldose-ketose-isomerase (rxn15277_c), EC 5.3.1.15
   D-Lyxulose <-> alpha-D-Lyxose  (cytosol)
   Genes: lpav:PLANPX_0862

7. D-xylose aldose-ketose-isomerase (rxn38835_c), EC 5.3.1.5
   alpha-D-Xylose <-> D-Lyxulose  (cytosol)
   Genes: cmiu:B1H56_02645 or mva:Mvan_5294

8. L-xylulose reductase (rxn33066_c), EC 1.1.1.10
   NADP + Xylitol <-> NADPH + H+ + L-Lyxulose  (cytosol)
   Genes: dein:DAAJ005_07835 or rhw:BFN03_02980

9. L-Lyxose Aldose-Ketose-Isomerase (rxn01394_c), EC 5.3.1.-
   L-Lyxulose <-> L-Lyxose  (cytosol)
   Genes: mjl:Mjls_4772

10. Atp:L-Xylulose 1-Phosphotransferase (rxn01390_c), EC 2.7.1.5
   ATP + L-Lyxulose <-> L-Xylulose 1-phosphate + ADP + H+  (cytosol)
   Genes: mgro:FZ046_20020

11. D-Mannonate:NAD+ 5-oxidoreductase (rxn01775_c), EC 1.1.1.57
   D-Mannonate + NAD <-> D-Fructuronate + NADH + H+  (cytosol)
   Genes: ica:Intca_2463

12. 2-Dehydro-3-Deoxy-D-Pentonate Glycolaldehyde-Lyase (Pyruvate-Forming) (rxn01306_c), EC 4.1.2.28
   2-Dehydro-3-deoxy-D-xylonate <-> Pyruvate + Glycolaldehyde  (cytosol)
   Genes: twi:Thewi_1727

Genes: mphl:MPHLCCUG_02586, mphl:MPHLCCUG_02584, mgo:AFA91_32015, rop:ROP_pROB01-04030, mhas:MHAS_03168, mthn:4412656_03233, mphl:MPHLCCUG_00064, mdu:MDUV_22830, mit:OCO_13440, mhas:MHAS_01019, mdu:MDUV_31420, mcb:Mycch_0750, mhas:MHAS_03122, mit:OCO_38460, mdu:MDUV_30430, msa:Mycsm_02123, myv:G155_01255, mrh:MycrhN_1503, msa:Mycsm_03185, mva:Mvan_4953, mdu:MDUV_35040, mit:OCO_33880, msa:Mycsm_05677, psea:WY02_17810, mphl:MPHLCCUG_03719, mphl:MPHLCCUG_01568, ndp:E2C04_03265, tmo:TMO_a0465, now:GBF35_26585, sesp:BN6_19300, spkc:KC8_04585, dfe:Dfer_4305, gme:Gmet_2206, mjl:Mjls_4725, dao:Desac_2149, mphl:MPHLCCUG_00965, mjl:Mjls_4772, mhas:MHAS_02518, mphl:MPHLCCUG_00885, actn:L083_6589, ypa:YPA_1997, mgro:FZ046_20020, dein:DAAJ005_07835, rhw:BFN03_02980, lpav:PLANPX_0862, ica:Intca_2463, twi:Thewi_1727, cmiu:B1H56_02645, mva:Mvan_5294